Cardiolipin Biosynthesis CL(18:4(6Z,9Z,12Z,15Z)/22:5(4Z,7Z,10Z,13Z,16Z)/16:1(9Z)/18:1(9Z)) (SMP0661045)

Organism: Rattus norvegicus
Category: Metabolite Pathway / Metabolic

Description
Cardiolipin (CL) is an important component of the inner mitochondrial membrane where it constitutes about 20% of the total lipid composition. It is essential for the optimal function of numerous enzymes that are involved in mitochondrial energy metabolism (Wikipedia). Cardiolipin biosynthesis occurs mainly in the mitochondria, but there also exists an alternative synthesis route for CDP-diacylglycerol that takes place in the endoplasmic reticulum. This second route may supplement this pathway. All membrane-localized enzymes are coloured dark green in the image. First, dihydroxyacetone phosphate (or glycerone phosphate) from glycolysis is used by the cytosolic enzyme glycerol-3-phosphate dehydrogenase [NAD(+)] to synthesize sn-glycerol 3-phosphate. Second, the mitochondrial outer membrane enzyme glycerol-3-phosphate acyltransferase esterifies an acyl-group to the sn-1 position of sn-glycerol 3-phosphate to form 1-acyl-sn-glycerol 3-phosphate (lysophosphatidic acid or LPA). Third, the enzyme 1-acyl-sn-glycerol-3-phosphate acyltransferase converts LPA into phosphatidic acid (PA or 1,2-diacyl-sn-glycerol 3-phosphate) by esterifying an acyl-group to the sn-2 position of the glycerol backbone. PA is then transferred to the inner mitochondrial membrane to continue cardiolipin synthesis. Fourth, magnesium-dependent phosphatidate cytidylyltransferase catalyzes the conversion of PA into CDP-diacylglycerol. Fifth, CDP-diacylglycerol--glycerol-3-phosphate 3-phosphatidyltransferase synthesizes phosphatidylglycerophosphate (PGP). Sixth, phosphatidylglycerophosphatase and protein-tyrosine phosphatase dephosphorylates PGP to form phosphatidylglycerol (PG). Last, cardiolipin synthase catalyzes the synthesis of cardiolipin by transferring a phosphatidyl group from a second CDP-diacylglycerol to PG. It requires a divalent metal cation cofactor.

References
PMID 15057822, PMID 22673903, PMID 15489334, PMID 15632090